2702.436 (emmamglass/bacterialvaginosis_interactions): Propanoate metabolism
Organism: Gardnerella vaginalis
5 reactions and 6 genes.
The model file names no subsystems; reactions are grouped by the subsystem or pathway that their identifiers have in BiGG, VMH, KEGG or MetaCyc, so a group may be only a fragment of its pathway.
The model names genes by KEGG entries, such as gva:HMPREF0424_0663. These are probably homologs, not this organism's own genes.

1. 2-Hydroxybutyrate:NAD+ oxidoreductase, EC 1.1.1.27
   2-Hydroxybutyrate + NAD <-> NADH + H+ + 2-Oxobutyrate  (cytosol)
   Genes: gva:HMPREF0424_0663 or gvg:HMPREF0421_20527

2. 2-Oxobutanoate formate lyase, EC 2.3.1.-, 2.3.1.54
   CoA + 2-Oxobutyrate <-> Formate + Propionyl-CoA  (cytosol)
   Genes: gvg:HMPREF0421_20633

3. PTAALT-RXN, EC 2.3.1.-, 2.3.1.222, 2.3.1.8
   Propionyl-CoA + Phosphate <-> Propionyl phosphate + CoA  (cytosol)
   Genes: gvh:HMPREF9231_0975

4. ATP:propanoate phosphotransferase, EC 2.7.2.1, 2.7.2.15
   Propionate + ATP <-> ADP + Propionyl phosphate  (cytosol)
   Genes: gvh:HMPREF9231_0976

5. Propane-1,2-diol:NAD+ oxidoreductase, EC 1.1.1.77
   1,2-Propanediol + NAD <-> L-Lactaldehyde + NADH + H+  (cytosol)
   Genes: gvh:HMPREF9231_0868